Pathway: Bacterial secretion system - Porphyrobacter sp. HT-58-2
KEGG pathway phz03070
Organism: Porphyrobacter sp. HT-58-2 (Prokaryotes > Bacteria > Alphaproteobacteria > Porphyrobacter)
Derived from the reference map by orthology, which does not show that the pathway is active here.
Class: Environmental Information Processing > Membrane transport

[Genes]
  CHX26_02490: hypothetical protein [K12340]
  secD (CHX26_08255): protein translocase subunit SecD [K03072]
  secF (CHX26_08260): protein translocase subunit SecF [K03074]
  secE (CHX26_04310): preprotein translocase subunit SecE [K03073]
  secG (CHX26_11260): preprotein translocase subunit SecG [K03075]
  CHX26_12570: preprotein translocase subunit SecY [K03076]
  yajC (CHX26_08250): preprotein translocase subunit YajC [K03210]
  CHX26_00110: membrane protein insertase YidC [K03217]
  CHX26_10085: preprotein translocase subunit SecA [K03070; EC 7.4.2.8]
  CHX26_08590: signal recognition particle-docking protein FtsY [K03110]
  CHX26_15465: protein-export chaperone SecB [K03071]
  CHX26_12095: signal recognition particle protein [K03106; EC 3.6.5.4]
  CHX26_06835: twin-arginine translocase TatA/TatE family subunit [K03116]
  tatB (CHX26_06840): twin-arginine translocase subunit TatB [K03117]
  tatC (CHX26_06845): twin-arginine translocase subunit TatC [K03118]
  CHX26_14365: hypothetical protein [K03197]
  CHX26_14360: type VI secretion protein [K03198]
  CHX26_14345: type VI secretion protein [K03204]
  CHX26_14350: type VI secretion protein [K03201]
  CHX26_14340: type VI secretion protein [K03195]
  CHX26_14355: type VI secretion protein [K03199; EC 7.4.2.8]
  virB11 (CHX26_14335): P-type DNA transfer ATPase VirB11 [K03196; EC 7.4.2.8]
